Exchange/demand reaction in Helicobacter pylori 2018
Subsystem of AGORA2 Helicobacter pylori 2018, a genome-scale metabolic model of Helicobacter pylori 2018, version 2.01. It holds 121 reactions and 105 genes.
Reactions are grouped by the subsystem they have in other AGORA2 strains.

1. Demand for ATP, Cytosolic (DM_atp_c_)
   ATP + H2O → ADP + H+ + phosphate  (cytoplasm)
   MetaNetX MNXR892

2. DNA replication (dreplication)
   → DNA replication  (cytoplasm)
   Genes: HP2018_RS02370 and unknown genes and (HP2018_RS03350 or WP_001151029.1) and unknown gene and (WP_000482445.1 or HP2018_RS05945) and unknown gene and HP2018_RS03415 and HP2018_RS07210 and (HP2018_RS00615 or WP_014534052.1 or WP_000681516.1 or HP2018_RS04720 or HP2018_RS04725) and unknown genes and (HP2018_RS00075 or WP_000601516.1) and unknown gene and HP2018_RS05015 and HP2018_RS02920 and unknown gene and (WP_001181947.1 or HP2018_RS02375) and unknown gene and HP2018_RS06860

3. Protein biosynthesis (pbiosynthesis)
   → Protein biosynthesis  (cytoplasm)
   Genes: HP2018_RS02620 and unknown genes and HP2018_RS06230 and HP2018_RS03150 and HP2018_RS06190 and HP2018_RS05950 and HP2018_RS04605 and HP2018_RS06320 and HP2018_RS00400 and HP2018_RS06285 and HP2018_RS05455 and HP2018_RS01010 and HP2018_RS01500 and HP2018_RS06225 and HP2018_RS05675 and HP2018_RS05670 and HP2018_RS06970 and HP2018_RS00655 and HP2018_RS02325 and HP2018_RS06275 and HP2018_RS03970 and HP2018_RS05650 and HP2018_RS06260 and HP2018_RS06310 and HP2018_RS07395 and HP2018_RS03690 and HP2018_RS04655 and HP2018_RS00640 and HP2018_RS06255 and HP2018_RS00445 and HP2018_RS05695 and HP2018_RS05435 and HP2018_RS05720 and HP2018_RS06795 and HP2018_RS04220 and (WP_000561639.1 or HP2018_RS03450) and HP2018_RS06195 and HP2018_RS06280 and HP2018_RS02930 and HP2018_RS06315 and HP2018_RS05985 and HP2018_RS00650 and HP2018_RS07645 and HP2018_RS04935 and HP2018_RS06180 and HP2018_RS07360 and HP2018_RS05465 and HP2018_RS01605 and HP2018_RS05685 and HP2018_RS06200 and HP2018_RS06300 and HP2018_RS06710 and HP2018_RS02030 and HP2018_RS02675 and HP2018_RS06245 and HP2018_RS04670 and HP2018_RS05690 and HP2018_RS02255 and HP2018_RS06270 and HP2018_RS00450 and HP2018_RS06290 and HP2018_RS05940 and (WP_001223449.1 or HP2018_RS05405) and HP2018_RS04940 and HP2018_RS06250 and HP2018_RS02430 and unknown gene and HP2018_RS06305 and HP2018_RS06295 and HP2018_RS01505 and HP2018_RS06235 and HP2018_RS06240 and HP2018_RS06205 and HP2018_RS06265 and HP2018_RS00920

4. RNA transcription (rtranscription)
   → RNA transcription  (cytoplasm)
   Genes: (HP2018_RS00470 or WP_000725891.1) and HP2018_RS06185 and (WP_000792201.1 or HP2018_RS03170) and HP2018_RS05680 and HP2018_RS03050 and unknown gene and HP2018_RS05440 and unknown genes and HP2018_RS07140 and unknown gene and HP2018_RS05680 and (HP2018_RS06800 or WP_001112501.1)

Boundary reactions, cytoplasm, leaves the system: 4-Hydroxy-benzyl alcohol; 5-deoxyribose; 5-Methylthio-D-ribose; S-Adenosyl-4-methylthio-2-oxobutanoate; Sodium; Biotin; 5-Deoxyadenosine; L-homocysteine.

Boundary reactions, cytoplasm, both ways: 4,5-dihydroxy-2,3-pentanedione; Produced biomass; Sulfur.

Boundary reactions, extracellular, both ways: 7-Aminoclonazepam; chenodeoxycholate; Acetate; Acetoacetate; Adenine; Adenosylcobalamin; 2-Oxoglutarate; L-alanine; L-alanyl-L-aspartate; L-alanyl-L-glutamine; L-alanyl-L-glutamate; L-alanylglycine; L-alanyl-L-histidine; L-alanyl-L-leucine; L-alanyl-L-threonine; 7-Amino Nitrozepam; L-arginine; Biotin; Butyrate; benzoate; Benzamide; calcium(2+); L-cysteinylglycine; Chloramphenicol; Cholate; Chloride; Carbon dioxide; Co2+; Cu2+; L-cysteine; Clonazepam; deoxycholic acid; glycochenodeoxycholate; Fe2+; Fe3+; Folate; D-Galactose; glycocholate; D-glucose; D-gluconate; L-glutamine; L-glutamate; Glycine; Glycyl-L-asparagine; Glycyl-L-aspartate; glycine betaine; Glycerol; Gly-Cys; Glycyl-L-glutamine; Glycyl-L-glutamate; Glycylleucine; Glycyl-L-methionine; Glycylphenylalanine; Glycylproline; Glycyl-L-tyrosine; proton; Water; Hydrogen sulfide; L-histidine; Hypoxanthine; L-isoleucine; potassium; L-lactate; L-leucine; L-lysine; L-malate; D-Methionine; L-methionine; L-methionyl-L-alanine; L-methionine-R-sulfoxide; L-Methionine Sulfoxide; magnesium; Mn2+; Menaquinone 8; Sodium; Nicotinamide; Nitrosochloramphenicol; Ammonium; nickel; Nitrite; Nitrazepam, Benzalin, Neozepam; O2; L-phenylalanine; Protoheme; hydrogenphosphate; Pimelate; (R)-Pantothenate; Diphosphate; L-proline; Putrescine; Pyridoxine; Pyruvate; Riboflavin; L-serine; sulfate; Spermidine; Succinate; Taurine; taurocholate; taurochenodeoxycholate; Taurodeoxycholic acid; Thiamin; Thymidine; Urea; L-valine; Zinc.

Genes: HP2018_RS02370, HP2018_RS03350, WP_001151029.1, WP_000482445.1, HP2018_RS05945, HP2018_RS03415, HP2018_RS07210, HP2018_RS00615, WP_014534052.1, WP_000681516.1, HP2018_RS04720, HP2018_RS04725, HP2018_RS00075, WP_000601516.1, HP2018_RS05015, HP2018_RS02920, WP_001181947.1, HP2018_RS02375, HP2018_RS06860, HP2018_RS02620, HP2018_RS06230, HP2018_RS03150, HP2018_RS06190, HP2018_RS05950, HP2018_RS04605, HP2018_RS06320, HP2018_RS00400, HP2018_RS06285, HP2018_RS05455, HP2018_RS01010, HP2018_RS01500, HP2018_RS06225, HP2018_RS05675, HP2018_RS05670, HP2018_RS06970, HP2018_RS00655, HP2018_RS02325, HP2018_RS06275, HP2018_RS03970, HP2018_RS05650, HP2018_RS06260, HP2018_RS06310, HP2018_RS07395, HP2018_RS03690, HP2018_RS04655, HP2018_RS00640, HP2018_RS06255, HP2018_RS00445, HP2018_RS05695, HP2018_RS05435, HP2018_RS05720, HP2018_RS06795, HP2018_RS04220, WP_000561639.1, HP2018_RS03450, HP2018_RS06195, HP2018_RS06280, HP2018_RS02930, HP2018_RS06315, HP2018_RS05985, HP2018_RS00650, HP2018_RS07645, HP2018_RS04935, HP2018_RS06180, HP2018_RS07360, HP2018_RS05465, HP2018_RS01605, HP2018_RS05685, HP2018_RS06200, HP2018_RS06300, HP2018_RS06710, HP2018_RS02030, HP2018_RS02675, HP2018_RS06245, HP2018_RS04670, HP2018_RS05690, HP2018_RS02255, HP2018_RS06270, HP2018_RS00450, HP2018_RS06290, HP2018_RS05940, WP_001223449.1, HP2018_RS05405, HP2018_RS04940, HP2018_RS06250, HP2018_RS02430, HP2018_RS06305, HP2018_RS06295, HP2018_RS01505, HP2018_RS06235, HP2018_RS06240, HP2018_RS06205, HP2018_RS06265, HP2018_RS00920, HP2018_RS00470, WP_000725891.1, HP2018_RS06185, WP_000792201.1, HP2018_RS03170, HP2018_RS05680, HP2018_RS03050, HP2018_RS05440, HP2018_RS07140, HP2018_RS06800, WP_001112501.1